Glutamate metabolism in an organism or community that the file does not name
Subsystem of GCF_900116735.1 (pascalaldo/bigg_models_data), a genome-scale metabolic model of an organism or community that the file does not name. It holds 6 reactions and 12 genes.
The model file names no subsystems; reactions are grouped by the subsystem or pathway that their identifiers have in BiGG, VMH, KEGG or MetaCyc, so a group may be only a fragment of its pathway.

1. UDP N acetylglucosamine diphosphorylase (UDPACGLP), EC 2.7.7.23
   N-Acetyl-D-glucosamine 1-phosphate + H+ + UTP <=> Diphosphate + UDP-N-acetyl-D-galactosamine  (cytosol)
   Genes: CLOINNGCF_900116735_05570
   MetaNetX MNXR105047

2. Glutamine synthetase (GLNS), EC 6.3.1.2
   ATP + L-Glutamate + Ammonium => ADP + L-Glutamine + H+ + Phosphate  (cytosol)
   Genes: CLOINNGCF_900116735_11515 or CLOINNGCF_900116735_12465
   Rhea 16169, 16170; KEGG R00253; MetaNetX MNXR100024

3. Glutaminase (GLUN), EC 1.4.1.13, 1.4.7.1, 3.5.1.2, 3.5.1.38, 4.3.3.6, 6.3.4.2, 6.3.5.2, 6.3.5.4, 6.3.5.5
   L-Glutamine + H2O => L-Glutamate + Ammonium  (cytosol)
   Genes: CLOINNGCF_900116735_11690 or CLOINNGCF_900116735_21390
   Rhea 15889, 15890; KEGG R00256; MetaNetX MNXR100030

4. Glutamate dehydrogenase (NADP) (GLUDy), EC 1.4.1.13, 1.4.1.3, 1.4.1.4
   L-Glutamate + H2O + NADP+ <=> 2-Oxoglutarate + H+ + NADPH + Ammonium  (cytosol)
   Genes: CLOINNGCF_900116735_12445 or CLOINNGCF_900116735_13690
   Rhea 11612, 11613; KEGG R00248; MetaNetX MNXR100086

5. Glutamate synthase  NADH2 (GLUSx), EC 1.4.1.14
   2-Oxoglutarate + L-Glutamine + H+ + NADH => 2 L-Glutamate + NAD+  (cytosol)
   Genes: CLOINNGCF_900116735_11690 or (CLOINNGCF_900116735_12270 and CLOINNGCF_900116735_12450 and CLOINNGCF_900116735_12455 and CLOINNGCF_900116735_12460)
   Rhea 13753, 13754; KEGG R00093; MetaNetX MNXR100289

6. Glutamate synthase (NADPH) (GLUSy), EC 1.4.1.13
   2-Oxoglutarate + L-Glutamine + H+ + NADPH => 2 L-Glutamate + NADP+  (cytosol)
   Genes: CLOINNGCF_900116735_11690 or CLOINNGCF_900116735_12455 or (CLOINNGCF_900116735_12455 and CLOINNGCF_900116735_15370)
   Rhea 15501, 15502; KEGG R00114; MetaNetX MNXR100291